One subsystem of AGORA2 Staphylococcus epidermidis NIHLM087, a genome-scale metabolic model of Staphylococcus epidermidis NIHLM087, version 2.01: 11 reactions and 17 genes.

1. Phosphoacetylglucosamine Mutase, EC 5.4.2.3
   N-acetyl-D-glucosamine 6-phosphate(2-) <=> N-Acetyl-D-glucosamine 1-phosphate  (cytosol)
   Genes: WP_002477683.1 or HMPREF9993_RS10740

2. UDP-N-Acetylglucosamine Diphosphorylase, EC 2.7.7.23
   N-Acetyl-D-glucosamine 1-phosphate + H+ + UTP => Diphosphate + UDP-N-acetyl-alpha-D-glucosamine(2-)  (cytosol)
   Genes: 979201.3.2317_5_4.peg

3. UDP-N-acetylglucosamine 2-epimerase, EC 5.1.3.14
   UDP-N-acetyl-alpha-D-glucosamine(2-) <=> UDP-N-acetyl-D-mannosamine  (cytosol)
   Genes: WP_002494220.1 or HMPREF9993_RS10860

4. beta-1,4-N-acetylmannosaminyltransferase, EC 2.4.1.187
   UDP-N-acetyl-D-mannosamine + Undecaprenyl diphospho N-acetyl-glucosamine <=> N-Acetyl-beta-D-mannosaminyl-1,4-N-acetyl-D- glucosaminyldiphosphoundecaprenol + H+ + UDP  (cytosol)
   Genes: WP_002493543.1 or HMPREF9993_RS06440

5. UDP-N-acetyl-D-glucosamine 2-epimerase (Hydrolysis), EC 3.2.1.183, 5.1.3.14, 5.1.3.7
   H2O + UDP-N-acetyl-alpha-D-glucosamine(2-) <=> N-acetyl-D-mannosamine + H+ + UDP  (cytosol)
   Genes: HMPREF9993_RS10860 or WP_002494220.1

6. UDP-N-Acetylglucosamine 4-Epimerase, EC 5.1.3.7
   UDP-N-acetyl-alpha-D-glucosamine(2-) <=> UDP-N-acetyl-D-galactosamine(2-)  (cytosol)
   Genes: WP_002494177.1

7. UDP-N-acetylglucosamine 1-carboxyvinyltransferase (EC 2.5.1.7)
   Phosphoenolpyruvate + UDP-N-acetyl-alpha-D-glucosamine(2-) <=> phosphate + UDP-N-acetyl-3-O-(1-carboxyvinyl)-D-glucosamine  (cytosol)
   Genes: HMPREF9993_RS10800 or WP_002494224.1 or WP_002474608.1 or HMPREF9993_RS10915

8. N-Acetylglucosamine-6-Phosphate Deacetylase, EC 3.5.1.25
   N-acetyl-D-glucosamine 6-phosphate(2-) + H2O => Acetate + D-Glucosamine 6-phosphate  (cytosol)
   Genes: WP_002476400.1 or HMPREF9993_RS01715

9. Glucosamine-6-Phosphate Deaminase, EC 3.5.99.6
   D-Glucosamine 6-phosphate + H2O => D-Fructose 6-phosphate + Ammonium  (cytosol)
   Genes: HMPREF9993_RS01965 or WP_002494191.1

10. Glutamine-Fructose-6-Phosphate Transaminase, EC 2.6.1.16
   D-Fructose 6-phosphate + L-glutamine => D-Glucosamine 6-phosphate + L-glutamate  (cytosol)
   Genes: 979201.3.2114.peg

11. UDPglucosamine 4-epimerase
   UDP-glucosamine <=> UDP-galactosamine  (cytosol)
   Genes: WP_002494177.1

Genes: WP_002477683.1, HMPREF9993_RS10740, WP_002476400.1, HMPREF9993_RS01715, WP_002494177.1, HMPREF9993_RS01965, WP_002494191.1, 979201.3.2114.peg, WP_002493543.1, HMPREF9993_RS06440, WP_002494220.1, HMPREF9993_RS10860, HMPREF9993_RS10800, WP_002494224.1, WP_002474608.1, HMPREF9993_RS10915, 979201.3.2317_5_4.peg

Subsystem: Aminosugar metabolism